One subsystem of AGORA2 Acinetobacter junii CIP 107470, a genome-scale metabolic model of Acinetobacter junii CIP 107470, version 2.01: 12 reactions and 12 genes.

reaction | equation | compartment | EC | gene rule | PMID
2-Oxo-2,5-dihydrofuran-5-acetate delta3-delat2-isomerase | Muconolactone <=> 5-Oxo-4,5-dihydrofuran-2-acetate | cytosol | 5.3.3.4 | F953_RS07255 | -
3-oxoadipate enol-lactone hydrolase | 5-Oxo-4,5-dihydrofuran-2-acetate + H2O => 3-Oxoadipate + H+ | cytosol | 3.1.1.24 | F953_RS02980 or F953_RS07305 | -
4-oxalocrotonate tautomerase | 2-Hydroxymuconate <=> 4-Oxalocrotonate | cytosol | 5.3.2.6 | WP_051064934.1 or F953_RS11995 | -
benzoate 1,2-dioxygenase | benzoate + H+ + NADH + O2 => cis-1,2-dihydroxycyclohexa-3,5-diene-1-carboxylate + NAD+ | cytosol | 1.14.12.10 | F953_RS07265 | -
1,2-dihydrodihydroxybenzoate dehydrogenase | cis-1,2-dihydroxycyclohexa-3,5-diene-1-carboxylate + NAD+ => Catechol + CO2 + H+ + NADH | cytosol | 1.3.1.25 | F953_RS07280 | -
catechol 1,2-dioxygenase | Catechol + O2 => cis,cis-Muconate + H+ | cytosol | 1.13.11.1 | (WP_004911176.1 or F953_RS07260) or (F953_RS07260 or WP_004911176.1) | -
muconate cycloisomerase | cis,cis-Muconate + H+ <=> mucolactone | cytosol | 5.5.1.1 | F953_RS07250 | -
Benzoate 1,2-dioxygenase, NADP | benzoate + H+ + NADPH + O2 => cis-1,2-dihydroxycyclohexa-3,5-diene-1-carboxylate + NADP+ | cytosol | 1.14.12.10 | F953_RS07265 | -
4-carboxymuconolactone decarboxylase | 2-Carboxy-2,5-dihydro-5-oxofuran-2-acetate + H+ => 5-Oxo-4,5-dihydrofuran-2-acetate + CO2 | cytosol | 4.1.1.44 | F953_RS00675 or WP_004912344.1 | -
catechol:oxygen 1,2-oxidoreductase | 3-Chlorocatechol + O2 <=> 2-Chloro-cis,cis-muconate + 2 H+ | cytosol | - | F953_RS07260 or WP_004911176.1 | -
catechol:oxygen 1,2-oxidoreductase | O2 + 3,4,6-Trichlorocatechol <=> 2 H+ + 2,3,5-Trichloro-cis,cis-muconate | cytosol | - | WP_004911176.1 or F953_RS07260 | -
catechol 1,2-dioxygenase | 4-Chlorocatechol + O2 <=> 3-Chloro-cis,cis-muconate + 2 H+ | cytosol | - | F953_RS07260 or WP_004911176.1 | -

Genes: F953_RS07255, WP_051064934.1, F953_RS11995, F953_RS07265, F953_RS07280, WP_004911176.1, F953_RS07260, F953_RS00675, WP_004912344.1, F953_RS07250, F953_RS02980, F953_RS07305

Subsystem: Benzoate degradation